Pathway: Glycine, serine and threonine metabolism - Bifidobacterium bifidum PRL2010
KEGG pathway bbp00260
Organism: Bifidobacterium bifidum PRL2010 (Prokaryotes > Bacteria > Actinomycetota > Bifidobacterium)
Genes are placed on KEGG's reference pathway by orthology. The organism may not use every step.
Class: Metabolism > Amino acid metabolism

## Threonine biosynthesis, aspartate => homoserine => threonine (module M00018, complete in this genome)
(1) L-Aspartate => 4-Phospho-L-aspartate. ATP + L-Aspartate <=> ADP + 4-Phospho-L-aspartate (R00480, EC 2.7.2.4). Catalysed by aspartate kinase: askA (BBPR_1751).
(2) 4-Phospho-L-aspartate => L-Aspartate 4-semialdehyde. L-Aspartate 4-semialdehyde + Orthophosphate + NADP+ <=> 4-Phospho-L-aspartate + NADPH + H+ (R02291, EC 1.2.1.11). Catalysed by aspartate-semialdehyde dehydrogenase: asd (BBPR_1749).
(3) L-Aspartate 4-semialdehyde <=> L-Homoserine. L-Homoserine + NAD+ <=> L-Aspartate 4-semialdehyde + NADH + H+ (R01773, EC 1.1.1.3). Catalysed by homoserine dehydrogenase: thrA (BBPR_0241). Alternatively: L-Homoserine + NADP+ <=> L-Aspartate 4-semialdehyde + NADPH + H+ (R01775, EC 1.1.1.3). Catalysed by homoserine dehydrogenase: thrA.
(4) L-Homoserine => O-Phospho-L-homoserine. ATP + L-Homoserine <=> ADP + O-Phospho-L-homoserine (R01771, EC 2.7.1.39). Catalysed by homoserine kinase: thrB (BBPR_0242).
(5) O-Phospho-L-homoserine => L-Threonine. O-Phospho-L-homoserine + H2O <=> L-Threonine + Orthophosphate (R01466, EC 4.2.3.1). Catalysed by threonine synthase: thrC (BBPR_1130).

## Serine biosynthesis, glycerate-3P => serine (module M00020, complete in this genome)
(1) 3-Phospho-D-glycerate <=> 3-Phosphonooxypyruvate. 3-Phospho-D-glycerate + NAD+ <=> 3-Phosphonooxypyruvate + NADH + H+ (R01513, EC 1.1.1.95). Catalysed by D-3-phosphoglycerate dehydrogenase / 2-oxoglutarate reductase: serA (BBPR_0545).
(2) 3-Phosphonooxypyruvate <=> O-Phospho-L-serine. O-Phospho-L-serine + 2-Oxoglutarate <=> 3-Phosphonooxypyruvate + L-Glutamate (R04173, EC 2.6.1.52). Catalysed by phosphoserine aminotransferase: serC (BBPR_1482).
(3) O-Phospho-L-serine => L-Serine. O-Phospho-L-serine + H2O <=> L-Serine + Orthophosphate (R00582, EC 3.1.3.3). Catalysed by phosphoserine phosphatase: serB (BBPR_0629).

## Further reactions
L-Serine => Pyruvate. L-Serine <=> Pyruvate + Ammonia (R00220, EC 4.3.1.17, 4.3.1.19). Catalysed by L-serine dehydratase: sdaA (BBPR_0716); threonine dehydratase: BBPR_1810.
L-Serine + L-Homocysteine => L-Cystathionine. L-Serine + L-Homocysteine <=> L-Cystathionine + H2O (R01290, EC 4.2.1.22). Catalysed by cystathionine beta-synthase: cysK (BBPR_1344).
Dihydrolipoylprotein => Lipoylprotein. Dihydrolipoylprotein + NAD+ <=> Lipoylprotein + NADH + H+ (R03815, EC 1.8.1.4). Catalysed by dihydrolipoyl dehydrogenase: pdhD (BBPR_0690).
L-Threonine <=> Glycine. L-Threonine <=> Glycine + Acetaldehyde (R00751, EC 4.1.2.48). Catalysed by threonine aldolase: BBPR_1298.
Glycine <=> L-Allothreonine. L-Allothreonine <=> Glycine + Acetaldehyde (R06171, EC 4.1.2.48). Catalysed by threonine aldolase: BBPR_1298.
L-Threonine => 2-Oxobutanoate. L-Threonine <=> 2-Oxobutanoate + Ammonia (R00996, EC 4.3.1.19). Catalysed by threonine dehydratase: BBPR_1810.
L-Serine => L-Cysteine. L-Serine + Hydrogen sulfide <=> L-Cysteine + H2O (R00891, EC 4.2.1.22). Catalysed by cystathionine beta-synthase: cysK.
L-Serine => L-Tryptophan. L-Serine + Indoleglycerol phosphate <=> L-Tryptophan + D-Glyceraldehyde 3-phosphate + H2O (R02722, EC 4.2.1.20). Catalysed by tryptophan synthase alpha chain: trpA (BBPR_1000); tryptophan synthase beta chain: trpBC (BBPR_1001).
D-Glycerate => 2-Phospho-D-glycerate. D-Glycerate + ATP <=> 2-Phospho-D-glycerate + ADP (R08572, EC 2.7.1.165). Catalysed by glycerate 2-kinase: glxK (BBPR_1369).
2-Phospho-D-glycerate <=> 3-Phospho-D-glycerate (R01518, EC 5.4.2.11). Catalysed by 2,3-bisphosphoglycerate-dependent phosphoglycerate mutase: BBPR_1088, gpm2 (BBPR_1487).

## Other genes on the map
gcvH (BBPR_0393): GcvH Glycine cleavage system H protein [K02437]

## Modules complete in this genome
Serine biosynthesis, glycerate-3P => serine (M00020)
Threonine biosynthesis, aspartate => homoserine => threonine (M00018)
